SRR9206484.asm1 (Gibbons-Lab/2021_microbiome_course_data): Transport, Inner Membrane (part 2 of 2)
Organism: an organism or community that the file does not name
215 reactions and 64 genes.
The model file names no subsystems; reactions are grouped by the subsystem or pathway that their identifiers have in BiGG, VMH, KEGG or MetaCyc, so a group may be only a fragment of its pathway.

114. Phosphatidate transport via ABC system (n-C18:0, periplasm) (PA180abcpp)
   ATP [cytosol] + H2O [cytosol] + 1,2-dioctadecanoyl-sn-glycerol 3-phosphate [cytosol] => ADP [cytosol] + H+ [cytosol] + 1,2-dioctadecanoyl-sn-glycerol 3-phosphate [periplasm] + Phosphate [cytosol]
   Genes: k141_29_123
   MetaNetX MNXR102309

115. Phosphatidate transport via ABC system (n-C18:1, periplasm) (PA181abcpp)
   ATP [cytosol] + H2O [cytosol] + 1,2-dioctadec-11-enoyl-sn-glycerol 3-phosphate [cytosol] => ADP [cytosol] + H+ [cytosol] + 1,2-dioctadec-11-enoyl-sn-glycerol 3-phosphate [periplasm] + Phosphate [cytosol]
   Genes: k141_29_123
   MetaNetX MNXR102310

116. Phosphatidylethanolamine transport via ABC system (n-C12:0, periplasm) (PE120abcpp)
   ATP [cytosol] + H2O [cytosol] + Phosphatidylethanolamine (didodecanoyl, n-C12:0) [cytosol] => ADP [cytosol] + H+ [cytosol] + Phosphatidylethanolamine (didodecanoyl, n-C12:0) [periplasm] + Phosphate [cytosol]
   Genes: k141_29_123
   MetaNetX MNXR102441

117. Phosphatidylethanolamine transport via ABC system (n-C14:0, periplasm) (PE140abcpp)
   ATP [cytosol] + H2O [cytosol] + Phosphatidylethanolamine (ditetradecanoyl, n-C14:0) [cytosol] => ADP [cytosol] + H+ [cytosol] + Phosphatidylethanolamine (ditetradecanoyl, n-C14:0) [periplasm] + Phosphate [cytosol]
   Genes: k141_29_123
   MetaNetX MNXR102442

118. Phosphatidylethanolamine transport via ABC system (n-C14:1, periplasm) (PE141abcpp)
   ATP [cytosol] + H2O [cytosol] + Phosphatidylethanolamine (ditetradec-7-enoyl, n-C14:1) [cytosol] => ADP [cytosol] + H+ [cytosol] + Phosphatidylethanolamine (ditetradec-7-enoyl, n-C14:1) [periplasm] + Phosphate [cytosol]
   Genes: k141_29_123
   MetaNetX MNXR102443

119. Phosphatidylethanolamine transport via ABC system (n-C16:0, periplasm) (PE160abcpp)
   ATP [cytosol] + H2O [cytosol] + Phosphatidylethanolamine (dihexadecanoyl, n-C16:0) [cytosol] => ADP [cytosol] + H+ [cytosol] + Phosphatidylethanolamine (dihexadecanoyl, n-C16:0) [periplasm] + Phosphate [cytosol]
   Genes: k141_29_123
   MetaNetX MNXR102444

120. Phosphatidylethanolamine transport via ABC system (n-C16:1, periplasm) (PE161abcpp)
   ATP [cytosol] + H2O [cytosol] + Phosphatidylethanolamine (dihexadec-9enoyl, n-C16:1) [cytosol] => ADP [cytosol] + H+ [cytosol] + Phosphatidylethanolamine (dihexadec-9enoyl, n-C16:1) [periplasm] + Phosphate [cytosol]
   Genes: k141_29_123
   MetaNetX MNXR102445

121. Phosphatidylethanolamine transport via ABC system (n-C18:0, periplasm) (PE180abcpp)
   ATP [cytosol] + H2O [cytosol] + Phosphatidylethanolamine (dioctadecanoyl, n-C18:0) [cytosol] => ADP [cytosol] + H+ [cytosol] + Phosphatidylethanolamine (dioctadecanoyl, n-C18:0) [periplasm] + Phosphate [cytosol]
   Genes: k141_29_123
   MetaNetX MNXR102450

122. Phosphatidylethanolamine transport via ABC system (n-C18:1, periplasm) (PE181abcpp)
   ATP [cytosol] + H2O [cytosol] + Phosphatidylethanolamine (dioctadec-11-enoyl, n-C18:1) [cytosol] => ADP [cytosol] + H+ [cytosol] + Phosphatidylethanolamine (dioctadec-11-enoyl, n-C18:1) [periplasm] + Phosphate [cytosol]
   Genes: k141_29_123
   MetaNetX MNXR102459

123. Phosphoenolpyruvate phosphate antiporter periplasm (PEPt6pp)
   Phosphoenolpyruvate [periplasm] + Phosphate [cytosol] => Phosphoenolpyruvate [cytosol] + Phosphate [periplasm]
   Genes: k141_47_19
   MetaNetX MNXR102490

124. N-Acetyl-D-glucosamine transport via PEP:Pyr PTS  (periplasm) (ACGAptspp)
   N-Acetyl-D-glucosamine [periplasm] + Phosphoenolpyruvate [cytosol] => N-Acetyl-D-glucosamine 6-phosphate [cytosol] + Pyruvate [cytosol]
   Genes: k141_131_28
   MetaNetX MNXR95253

125. Fructose transport via PEP:Pyr PTS (f6p generating) (periplasm) (FRUpts2pp)
   D-Fructose [periplasm] + Phosphoenolpyruvate [cytosol] => D-Fructose 6-phosphate [cytosol] + Pyruvate [cytosol]
   Genes: k141_131_28
   MetaNetX MNXR99662

126. D-fructose transport via PEP:Pyr PTS (periplasm) (FRUptspp)
   D-Fructose [periplasm] + Phosphoenolpyruvate [cytosol] => D-Fructose 1-phosphate [cytosol] + Pyruvate [cytosol]
   Genes: k141_131_28
   MetaNetX MNXR99661

127. D-glucose transport via PEP:Pyr PTS (periplasm) (GLCptspp)
   D-Glucose [periplasm] + Phosphoenolpyruvate [cytosol] => D-Glucose 6-phosphate [cytosol] + Pyruvate [cytosol]
   Genes: k141_131_28
   MetaNetX MNXR100237

128. Maltose transport via PEP:Pyr PTS (periplasm) (MALTptspp)
   Maltose [periplasm] + Phosphoenolpyruvate [cytosol] => Maltose 6'-phosphate [cytosol] + Pyruvate [cytosol]
   Genes: k141_131_28
   MetaNetX MNXR101363

129. D-mannose transport via PEP:Pyr PTS (periplasm) (MANptspp)
   D-Mannose [periplasm] + Phosphoenolpyruvate [cytosol] => D-Mannose 6-phosphate [cytosol] + Pyruvate [cytosol]
   Genes: k141_131_28
   MetaNetX MNXR101401

130. Sucrose transport via PEP:Pyr  (periplasm) (SUCptspp)
   Phosphoenolpyruvate [cytosol] + Sucrose [periplasm] => Pyruvate [cytosol] + Sucrose 6-phosphate [cytosol]
   Genes: k141_131_28
   MetaNetX MNXR104643

131. Trehalose transport via PEP:Pyr PTS (periplasm) (TREptspp), EC 2.7.1.69
   Phosphoenolpyruvate [cytosol] + Trehalose [periplasm] => Pyruvate [cytosol] + Alpha,alpha'-Trehalose 6-phosphate [cytosol]
   Genes: k141_131_28
   MetaNetX MNXR104931

132. Phosphatidylglycerol transport via ABC system (n-C12:0, periplasm) (PG120abcpp)
   ATP [cytosol] + H2O [cytosol] + Phosphatidylglycerol (didodecanoyl, n-C12:0) [cytosol] => ADP [cytosol] + H+ [cytosol] + Phosphatidylglycerol (didodecanoyl, n-C12:0) [periplasm] + Phosphate [cytosol]
   Genes: k141_29_123
   MetaNetX MNXR102516

133. Phosphatidylglycerol transport via ABC system (n-C14:0, periplasm) (PG140abcpp)
   ATP [cytosol] + H2O [cytosol] + Phosphatidylglycerol (ditetradecanoyl, n-C14:0) [cytosol] => ADP [cytosol] + H+ [cytosol] + Phosphatidylglycerol (ditetradecanoyl, n-C14:0) [periplasm] + Phosphate [cytosol]
   Genes: k141_29_123
   MetaNetX MNXR102517

134. Phosphatidylglycerol transport via ABC system (n-C14:1, periplasm) (PG141abcpp)
   ATP [cytosol] + H2O [cytosol] + Phosphatidylglycerol (ditetradec-7-enoyl, n-C14:1) [cytosol] => ADP [cytosol] + H+ [cytosol] + Phosphatidylglycerol (ditetradec-7-enoyl, n-C14:1) [periplasm] + Phosphate [cytosol]
   Genes: k141_29_123
   MetaNetX MNXR102518

135. Phosphatidylglycerol transport via ABC system (n-C16:0, periplasm) (PG160abcpp)
   ATP [cytosol] + H2O [cytosol] + Phosphatidylglycerol (dihexadecanoyl, n-C16:0) [cytosol] => ADP [cytosol] + H+ [cytosol] + Phosphatidylglycerol (dihexadecanoyl, n-C16:0) [periplasm] + Phosphate [cytosol]
   Genes: k141_29_123
   MetaNetX MNXR102519

136. Phosphatidylglycerol transport via ABC system (n-C16:1, periplasm) (PG161abcpp)
   ATP [cytosol] + H2O [cytosol] + Phosphatidylglycerol (dihexadec-9-enoyl, n-C16:1) [cytosol] => ADP [cytosol] + H+ [cytosol] + Phosphatidylglycerol (dihexadec-9-enoyl, n-C16:1) [periplasm] + Phosphate [cytosol]
   Genes: k141_29_123
   MetaNetX MNXR102520

137. Phosphatidylglycerol transport via ABC system (n-C18:0, periplasm) (PG180abcpp)
   ATP [cytosol] + H2O [cytosol] + Phosphatidylglycerol (dioctadecanoyl, n-C18:0) [cytosol] => ADP [cytosol] + H+ [cytosol] + Phosphatidylglycerol (dioctadecanoyl, n-C18:0) [periplasm] + Phosphate [cytosol]
   Genes: k141_29_123
   MetaNetX MNXR102521

138. Phosphatidylglycerol transport via ABC system (n-C18:1, periplasm) (PG181abcpp)
   ATP [cytosol] + H2O [cytosol] + Phosphatidylglycerol (dioctadec-11-enoyl, n-C18:1) [cytosol] => ADP [cytosol] + H+ [cytosol] + Phosphatidylglycerol (dioctadec-11-enoyl, n-C18:1) [periplasm] + Phosphate [cytosol]
   Genes: k141_29_123
   MetaNetX MNXR102524

139. Phosphatidylglycerophosphate transport via ABC system (n-C12:0, periplasm) (PGP120abcpp)
   ATP [cytosol] + H2O [cytosol] + Phosphatidylglycerophosphate (didodecanoyl, n-C12:0) [cytosol] => ADP [cytosol] + H+ [cytosol] + Phosphatidylglycerophosphate (didodecanoyl, n-C12:0) [periplasm] + Phosphate [cytosol]
   Genes: k141_29_123
   MetaNetX MNXR102550

140. Phosphatidylglycerophosphate transport via ABC system (n-C14:0, periplasm) (PGP140abcpp)
   ATP [cytosol] + H2O [cytosol] + Phosphatidylglycerophosphate (ditetradecanoyl, n-C14:0) [cytosol] => ADP [cytosol] + H+ [cytosol] + Phosphatidylglycerophosphate (ditetradecanoyl, n-C14:0) [periplasm] + Phosphate [cytosol]
   Genes: k141_29_123
   MetaNetX MNXR102551

141. Phosphatidylglycerophosphate transport via ABC system (n-C14:1, periplasm) (PGP141abcpp)
   ATP [cytosol] + H2O [cytosol] + Phosphatidylglycerophosphate (ditetradec-7-enoyl, n-C14:1) [cytosol] => ADP [cytosol] + H+ [cytosol] + Phosphatidylglycerophosphate (ditetradec-7-enoyl, n-C14:1) [periplasm] + Phosphate [cytosol]
   Genes: k141_29_123
   MetaNetX MNXR102552

142. Phosphatidylglycerophosphate transport via ABC system (n-C16:0, periplasm) (PGP160abcpp)
   ATP [cytosol] + H2O [cytosol] + Phosphatidylglycerophosphate (dihexadecanoyl, n-C16:0) [cytosol] => ADP [cytosol] + H+ [cytosol] + Phosphatidylglycerophosphate (dihexadecanoyl, n-C16:0) [periplasm] + Phosphate [cytosol]
   Genes: k141_29_123
   MetaNetX MNXR102553

143. Phosphatidylglycerophosphate transport via ABC system (n-C16:1, periplasm) (PGP161abcpp)
   ATP [cytosol] + H2O [cytosol] + Phosphatidylglycerophosphate (dihexadec-9-enoyl, n-C16:1) [cytosol] => ADP [cytosol] + H+ [cytosol] + Phosphatidylglycerophosphate (dihexadec-9-enoyl, n-C16:1) [periplasm] + Phosphate [cytosol]
   Genes: k141_29_123
   MetaNetX MNXR102554

144. Phosphatidylglycerophosphate transport via ABC system (n-C18:0, periplasm) (PGP180abcpp)
   ATP [cytosol] + H2O [cytosol] + Phosphatidylglycerophosphate (dioctadecanoyl, n-C18:0) [cytosol] => ADP [cytosol] + H+ [cytosol] + Phosphatidylglycerophosphate (dioctadecanoyl, n-C18:0) [periplasm] + Phosphate [cytosol]
   Genes: k141_29_123
   MetaNetX MNXR102555

145. Phosphatidylglycerophosphate transport via ABC system (n-C18:1, periplasm) (PGP181abcpp)
   ATP [cytosol] + H2O [cytosol] + Phosphatidylglycerophosphate (dioctadec-11-enoyl, n-C18:1) [cytosol] => ADP [cytosol] + H+ [cytosol] + Phosphatidylglycerophosphate (dioctadec-11-enoyl, n-C18:1) [periplasm] + Phosphate [cytosol]
   Genes: k141_29_123
   MetaNetX MNXR102558

146. Phosphate transport in via three Na+ symporter (periplasm) (PIt7ipp)
   3 Sodium [periplasm] + Phosphate [periplasm] => 3 Sodium [cytosol] + Phosphate [cytosol]
   Genes: k141_81_18
   MetaNetX MNXR102874

147. Inorganic diphosphatase (one proton translocation) (periplasm) (PPA_1pp), EC 3.6.1.1
   H2O [cytosol] + Diphosphate [cytosol] => H+ [periplasm] + 2 Phosphate [cytosol]
   Genes: k141_29_102
   Rhea 24576, 24577; KEGG R00004; MetaNetX MNXR100808

148. L-Prolinylglycine (Pro-Gly) transport via ABC system (periplasm) (PROGLYabcpp)
   ATP [cytosol] + H2O [cytosol] + L-Prolinylglycine [periplasm] => ADP [cytosol] + H+ [cytosol] + Phosphate [cytosol] + L-Prolinylglycine [cytosol]
   MetaNetX MNXR103190

149. L-proline transport via ABC system (periplasm) (PROabcpp)
   ATP [cytosol] + H2O [cytosol] + L-Proline [periplasm] => ADP [cytosol] + H+ [cytosol] + Phosphate [cytosol] + L-Proline [cytosol]
   Genes: k141_29_106 or k141_82_9 or k141_85_2 or (k141_85_2 and k141_85_3)
   Rhea 29815, 29816; MetaNetX MNXR103210

150. Putrescine transport via ABC system (periplasm) (PTRCabcpp), EC 3.6.3.31
   ATP [cytosol] + H2O [cytosol] + Putrescine [periplasm] => ADP [cytosol] + H+ [cytosol] + Phosphate [cytosol] + Putrescine [cytosol]
   Genes: k141_44_25 or (k141_44_25 and k141_44_27) or (k141_134_125 and k141_44_26 and k141_44_27) or (k141_134_125 and k141_44_27 and k141_44_28) or (k141_44_25 and k141_44_26 and k141_44_27) or (k141_44_25 and k141_44_27 and k141_44_28) or (k141_134_125 and k141_44_26 and k141_44_27 and k141_44_28) or (k141_44_25 and k141_44_26 and k141_44_27 and k141_44_28)
   Rhea 29995, 29996; MetaNetX MNXR103338

151. P methyltoluene passive diffusion (P_XYLtpp)
   P-methyltoluene [periplasm] => P-methyltoluene [cytosol]
   MetaNetX MNXR103388

152. R 3 Hydroxy acid transport diffusion C70   periplasm (RHA70tpp)
   3 hydroxyheptanoic acid [periplasm] <=> 3 hydroxyheptanoic acid [cytosol]

153. R 3 Hydroxyphenyl acid transport diffusion C50   periplasm (RHAP50tpp)
   3 Hydroxy 5 phenylpentanoic acic [periplasm] <=> 3 Hydroxy 5 phenylpentanoic acic [cytosol]

154. R 3 Hydroxyphenyl acid transport diffusion C60   periplasm (RHAP60tpp)
   3 Hydroxy 6 phenylhexanoic acid [periplasm] <=> 3 Hydroxy 6 phenylhexanoic acid [cytosol]

155. R 3 Hydroxyphenyl acid transport diffusion C70   periplasm (RHAP70tpp)
   3 Hydroxy 7 phenylheptanoic acid [periplasm] <=> 3 Hydroxy 7 phenylheptanoic acid [cytosol]

156. R 3 Hydroxyphenyl acid transport diffusion C80   periplasm (RHAP80tpp)
   3 Hydroxy 8 phenyloctanoic acid [periplasm] <=> 3 Hydroxy 8 phenyloctanoic acid [cytosol]

157. D-ribose transport via ABC system (periplasm) (RIBabcpp), EC 3.6.3.17
   ATP [cytosol] + H2O [cytosol] + D-Ribose [periplasm] => ADP [cytosol] + H+ [cytosol] + Phosphate [cytosol] + D-Ribose [cytosol]
   Genes: k141_29_106 or k141_68_66
   Rhea 29903, 29904; MetaNetX MNXR104034

158. L-rhamnose transport via proton symport (periplasm) (RMNtpp)
   H+ [periplasm] + L-Rhamnose [periplasm] => H+ [cytosol] + L-Rhamnose [cytosol]
   Genes: k141_47_59
   Rhea 29947, 29948; MetaNetX MNXR104041

159. Salmochelin S4 transport via ABC system periplasm (SALCHS4abcpp)
   ATP [cytosol] + H2O [cytosol] + Salmochelin-S4 [cytosol] => ADP [cytosol] + H+ [cytosol] + Phosphate [cytosol] + Salmochelin-S4 [periplasm]
   Genes: k141_29_123
   MetaNetX MNXR104260

160. Salmochelin SX facilitated transport periplasm (SALCHSXtpp)
   Salmochelin-SX [periplasm] <=> Salmochelin-SX [cytosol]
   MetaNetX MNXR104262

161. Sulfite transport via ABC system (periplasm) (SO3abcpp)
   ATP [cytosol] + H2O [cytosol] + Sulfite [periplasm] => ADP [cytosol] + H+ [cytosol] + Phosphate [cytosol] + Sulfite [cytosol]
   Genes: k141_95_3 or (k141_44_27 and k141_95_3)
   MetaNetX MNXR104458

162. Sulfate transport via sodium symport (SO4t4pp_1)
   Sodium [periplasm] + Sulfate [periplasm] => Sodium [cytosol] + Sulfate [cytosol]
   Genes: k141_58_3

163. D-tartrate transport via proton symport (3 H) (periplasm) (TARTt2_3pp)
   3 H+ [periplasm] + D-tartrate [periplasm] => 3 H+ [cytosol] + D-tartrate [cytosol]
   Genes: k141_152_33
   MetaNetX MNXR104725

164. Thymidine transport in via proton symport (periplasm) (THMDt2pp)
   H+ [periplasm] + Thymidine [periplasm] => H+ [cytosol] + Thymidine [cytosol]
   Genes: k141_150_44
   Rhea 29955, 29956; MetaNetX MNXR104818

165. L-threonine transport via ABC system (periplasm) (THRabcpp)
   ATP [cytosol] + H2O [cytosol] + L-Threonine [periplasm] => ADP [cytosol] + H+ [cytosol] + Phosphate [cytosol] + L-Threonine [cytosol]
   Genes: k141_95_1 or (k141_150_40 and k141_95_1)
   MetaNetX MNXR104849

166. Trinitrotoluene transport via diffusion  periplasm to cytosol  irreversible (TNTtpp)
   2 4 6 Trinitrotoluene [periplasm] => 2 4 6 Trinitrotoluene [cytosol]

167. Toluene transport via diffusion (TOLtpp)
   Toluene [periplasm] => Toluene [cytosol]
   MetaNetX MNXR104917

168. Tetracycline transport (TTRCYCt2pp)
   H+ [periplasm] + Tetracycline [periplasm] => H+ [cytosol] + Tetracycline [cytosol]

169. Uric acid transporter (URATEtpp)
   H+ [periplasm] + Urate [periplasm] => H+ [cytosol] + Urate [cytosol]
   Genes: k141_131_18

170. Urea reversible transport via proton symport  2 H (UREA2t2pp)
   2 H+ [periplasm] + Urea [periplasm] => 2 H+ [cytosol] + Urea [cytosol]
   Genes: k141_56_9

171. Urea transport via facilitate diffusion (periplasm) (UREAtpp)
   Urea [periplasm] <=> Urea [cytosol]
   Genes: k141_44_60 or k141_56_9
   Rhea 32799, 32800; MetaNetX MNXR105156

172. Uridine transport in via proton symport (periplasm) (URIt2pp)
   H+ [periplasm] + Uridine [periplasm] => H+ [cytosol] + Uridine [cytosol]
   Genes: k141_150_44
   Rhea 29951, 29952; MetaNetX MNXR105166

173. L-valine transport via ABC system (periplasm) (VALabcpp)
   ATP [cytosol] + H2O [cytosol] + L-Valine [periplasm] => ADP [cytosol] + H+ [cytosol] + Phosphate [cytosol] + L-Valine [cytosol]
   Genes: k141_53_16 or k141_82_9 or k141_95_1 or (k141_150_40 and k141_95_1)
   Rhea 29803, 29804; MetaNetX MNXR105187

174. Xanthine transport in via proton symport (periplasm) (XANt2pp)
   H+ [periplasm] + Xanthine [periplasm] => H+ [cytosol] + Xanthine [cytosol]
   Genes: k141_131_18
   Rhea 29663, 29664; MetaNetX MNXR105227

175. Xanthine reversible transport (periplasm) (XANtpp)
   Xanthine [periplasm] <=> Xanthine [cytosol]
   MetaNetX MNXR105226

176. Xanthosine transport via proton symport (periplasm) (XTSNt2rpp)
   H+ [periplasm] + Xanthosine [periplasm] => H+ [cytosol] + Xanthosine [cytosol]
   Genes: k141_150_44
   Rhea 28939, 28940; MetaNetX MNXR105246

177. D-xylose transport via ABC system (periplasm) (XYLabcpp)
   ATP [cytosol] + H2O [cytosol] + D-Xylose [periplasm] => ADP [cytosol] + H+ [cytosol] + Phosphate [cytosol] + D-Xylose [cytosol]
   Genes: k141_53_16
   Rhea 29899, 29900; MetaNetX MNXR105268

178. D-xylose transport in via proton symport (periplasm) (XYLt2pp)
   H+ [periplasm] + D-Xylose [periplasm] => H+ [cytosol] + D-Xylose [cytosol]
   Genes: k141_125_126 or k141_150_29
   Rhea 28959, 28960; MetaNetX MNXR105271

179. 4-hydroxybenzoate transport out via antiporter (4HBZt3pp)
   4-Hydroxybenzoate [cytosol] + H+ [periplasm] => 4-Hydroxybenzoate [periplasm] + H+ [cytosol]
   Genes: k141_39_22

180. UHBZ1t LPAREN pp RPAREN (UHBZ1t_pp)
   4-Hydroxybenzoate [periplasm] + H+ [periplasm] => 4-Hydroxybenzoate [cytosol] + H+ [cytosol]
   MetaNetX MNXR105109

181. Autoinducer-2 ABC transporter (AI2abcpp)
   ATP [cytosol] + H2O [cytosol] + (2R,4S)-2-methyl-2,3,3,4-tetrahydroxytetrahydrofuran [periplasm] => ADP [cytosol] + H+ [cytosol] + (2R,4S)-2-methyl-2,3,3,4-tetrahydroxytetrahydrofuran [cytosol] + Phosphate [cytosol]
   Genes: k141_29_106

182. Quorum signal AI-2 exporter (AI2tpp)
   (2R,4S)-2-methyl-2,3,3,4-tetrahydroxytetrahydrofuran [cytosol] => (2R,4S)-2-methyl-2,3,3,4-tetrahydroxytetrahydrofuran [periplasm]

183. L-arabinose transport via proton symport (periplasm) (ARBt2rpp)
   L-Arabinose [periplasm] + H+ [periplasm] => L-Arabinose [cytosol] + H+ [cytosol]
   Genes: k141_125_126
   MetaNetX MNXR95936

184. L-arabinose transport via proton antiport (periplasm) (ARBt3ipp)
   L-Arabinose [cytosol] + H+ [periplasm] => L-Arabinose [periplasm] + H+ [cytosol]
   MetaNetX MNXR95937

185. Lysine/Cadaverine antiporter (periplasm) (CADVtpp)
   1,5-Diaminopentane [cytosol] + H+ [periplasm] + L-Lysine [periplasm] => 1,5-Diaminopentane [periplasm] + H+ [cytosol] + L-Lysine [cytosol]
   MetaNetX MNXR96445

186. L-lysine transport out via proton antiport (cytoplasm to periplasm) (LYSt3pp)
   H+ [periplasm] + L-Lysine [cytosol] => H+ [cytosol] + L-Lysine [periplasm]
   Genes: k141_29_16
   MetaNetX MNXR101267

187. L-lysine transport via ABC system (periplasm) (LYSabcpp), EC 3.6.3.21
   ATP [cytosol] + H2O [cytosol] + L-Lysine [periplasm] => ADP [cytosol] + H+ [cytosol] + L-Lysine [cytosol] + Phosphate [cytosol]
   Genes: k141_37_10 or k141_46_5 or k141_82_9
   Rhea 29887, 29888; MetaNetX MNXR101265

188. Cadmium (Cd+2) transport out via proton antiport (periplasm) (CD2t4pp)
   Cadmium [cytosol] + H+ [periplasm] + Potassium [periplasm] => Cadmium [periplasm] + H+ [cytosol] + Potassium [cytosol]
   Genes: k141_56_67 or (k141_56_66 and k141_56_67) or (k141_56_67 and k141_92_26) or (k141_56_66 and k141_56_67 and k141_92_26)
   MetaNetX MNXR96498

189. Ammonium transport out via K+ antiport (periplasm) (NH4t4pp)
   Potassium [cytosol] + Ammonium [periplasm] => Potassium [periplasm] + Ammonium [cytosol]
   Genes: k141_62_56
   MetaNetX MNXR101952

190. Cobalt transport out via proton antiporter (periplasm) (COBALTt4pp)
   Co2+ [cytosol] + H+ [periplasm] + Potassium [periplasm] => Co2+ [periplasm] + H+ [cytosol] + Potassium [cytosol]
   Genes: k141_56_67 or (k141_56_66 and k141_56_67) or (k141_56_67 and k141_92_26) or (k141_56_66 and k141_56_67 and k141_92_26)
   MetaNetX MNXR96822

191. Iron(II) transport out via antiport (periplasm) (FE2t4pp)
   Fe2+ [cytosol] + H+ [periplasm] + Potassium [periplasm] => Fe2+ [periplasm] + H+ [cytosol] + Potassium [cytosol]
   Genes: k141_56_67 or (k141_56_66 and k141_56_67) or (k141_56_67 and k141_92_26) or (k141_56_66 and k141_56_67 and k141_92_26)
   MetaNetX MNXR99507

192. Iron (II) transport via ABC system (GTP) (periplasm) (FE2Gabcpp)
   Fe2+ [periplasm] + GTP [cytosol] + H2O [cytosol] => Fe2+ [cytosol] + GDP [cytosol] + H+ [cytosol] + Phosphate [cytosol]
   Genes: k141_152_37
   MetaNetX MNXR99502

193. H+/K+ gastric/non-gastric P-ATPase and ABC ATPase (periplasm) (HKtpp), EC 3.6.3.10, 3.6.3.12
   ATP [cytosol] + H2O [cytosol] + Potassium [periplasm] => ADP [cytosol] + H+ [periplasm] + Potassium [cytosol] + Phosphate [cytosol]
   Genes: k141_82_21 and k141_82_22 and k141_82_23
   Rhea 16777, 16778; MetaNetX MNXR100657

194. Nickel transport out via antiport (periplasm) (NI2t4pp)
   H+ [periplasm] + Potassium [periplasm] + Nickel [cytosol] => H+ [cytosol] + Potassium [cytosol] + Nickel [periplasm]
   Genes: k141_56_67 or (k141_56_66 and k141_56_67) or (k141_56_67 and k141_92_26) or (k141_56_66 and k141_56_67 and k141_92_26)
   MetaNetX MNXR101957

195. Zinc transport out via antiport (periplasm) (ZN2t4pp)
   H+ [periplasm] + Potassium [periplasm] + Zinc [cytosol] => H+ [cytosol] + Potassium [cytosol] + Zinc [periplasm]
   Genes: k141_56_67 or (k141_56_66 and k141_56_67) or (k141_56_67 and k141_92_26) or (k141_56_66 and k141_56_67 and k141_92_26)
   MetaNetX MNXR105279

196. D-carnitine transport via ABC system (periplasm) (CRNDabcpp)
   ATP [cytosol] + D-Carnitine [periplasm] + H2O [cytosol] => ADP [cytosol] + D-Carnitine [cytosol] + H+ [cytosol] + Phosphate [cytosol]
   Genes: k141_85_2 and k141_85_3
   MetaNetX MNXR96902

197. L-carnitine/D-carnitine antiporter (periplasm) (CRNt8pp)
   D-Carnitine [cytosol] + L-Carnitine [periplasm] => D-Carnitine [periplasm] + L-Carnitine [cytosol]
   MetaNetX MNXR96909

198. Chromate transport via ABC system (periplasm) (CRO4abcpp)
   ATP [cytosol] + Chromate [periplasm] + H2O [cytosol] => ADP [cytosol] + Chromate [cytosol] + H+ [cytosol] + Phosphate [cytosol]
   Genes: k141_95_3 or (k141_44_27 and k141_95_3)
   MetaNetX MNXR96912

199. Chromate transport out via proton antiport (cytoplasm to periplasm) (CRO4t3pp)
   Chromate [cytosol] + H+ [periplasm] => Chromate [periplasm] + H+ [cytosol]
   Genes: k141_68_56
   MetaNetX MNXR96913

200. L-cysteine export via ABC system (cytoplasm to periplasm) (CYSabc2pp), EC 3.6.3.21
   ATP [cytosol] + L-Cysteine [cytosol] + H2O [cytosol] => ADP [cytosol] + L-Cysteine [periplasm] + H+ [cytosol] + Phosphate [cytosol]
   Genes: k141_29_123 or k141_53_16
   Rhea 29783, 29784; MetaNetX MNXR97026

201. L-cysteine uptake via ABC system (periplasm) (CYSabcpp), EC 3.6.3.21
   ATP [cytosol] + L-Cysteine [periplasm] + H2O [cytosol] => ADP [cytosol] + L-Cysteine [cytosol] + H+ [cytosol] + Phosphate [cytosol]
   Genes: k141_59_71
   Rhea 29783, 29784; MetaNetX MNXR97025

202. Glycine betaine transport via ABC system (periplasm) (GLYBabcpp)
   ATP [cytosol] + Glycine betaine [periplasm] + H2O [cytosol] => ADP [cytosol] + Glycine betaine [cytosol] + H+ [cytosol] + Phosphate [cytosol]
   Genes: k141_85_2 or (k141_85_2 and k141_85_3) or (k141_85_2 and k141_85_3 and k141_85_4)
   Rhea 32783, 32784; MetaNetX MNXR100314

203. Glycine betaine transport via proton antiport (periplasm) (GLYBt3pp)
   Glycine betaine [cytosol] + H+ [periplasm] => Glycine betaine [periplasm] + H+ [cytosol]

204. Guanosine transport in via proton symport (periplasm) (GSNt2pp)
   Guanosine [periplasm] + H+ [periplasm] => Guanosine [cytosol] + H+ [cytosol]
   Genes: k141_150_44
   MetaNetX MNXR100434

205. Guanosine transport out via proton antiport (periplasm) (GSNt3pp)
   Guanosine [cytosol] + H+ [periplasm] => Guanosine [periplasm] + H+ [cytosol]
   Genes: k141_97_2

206. Inosine transport in via proton symport (periplasm) (INSt2pp)
   H+ [periplasm] + Inosine [periplasm] => H+ [cytosol] + Inosine [cytosol]
   Genes: k141_150_44
   Rhea 29963, 29964; MetaNetX MNXR100850

207. Inosine transport out via proton antiport (perisplasm) (INSt3pp)
   H+ [periplasm] + Inosine [cytosol] => H+ [cytosol] + Inosine [periplasm]
   Genes: k141_97_2

208. Manganese transport in via permease (no H+) (MN2tipp)
   Manganese [cytosol] => Manganese [periplasm]
   Genes: k141_70_3

209. Manganese (Mn+2) transport in via proton symport (periplasm) (MNt2pp)
   H+ [periplasm] + Manganese [periplasm] => H+ [cytosol] + Manganese [cytosol]
   Genes: k141_131_12 or k141_92_38
   Rhea 29007, 29008; MetaNetX MNXR101681

210. Protoheme transport via ABC system  periplasm to cytosol (PHEME2abcpp)
   ATP [cytosol] + H2O [cytosol] + Protoheme [periplasm] => ADP [cytosol] + H+ [cytosol] + Protoheme [cytosol] + Phosphate [cytosol]
   Genes: k141_117_6 and k141_19_2

211. Protoheme transport via ABC system (periplasm) (PHEMEabcpp), EC 3.6.3.41
   ATP [cytosol] + H2O [cytosol] + Protoheme [cytosol] => ADP [cytosol] + H+ [cytosol] + Protoheme [periplasm] + Phosphate [cytosol]
   Genes: k141_134_125 or k141_53_16
   Rhea 19261, 19262; MetaNetX MNXR102624

212. Spermidine transport via ABC system (periplasm) (SPMDabcpp), EC 3.6.3.31
   ATP [cytosol] + H2O [cytosol] + Spermidine [periplasm] => ADP [cytosol] + H+ [cytosol] + Phosphate [cytosol] + Spermidine [cytosol]
   Genes: k141_44_25 or (k141_44_25 and k141_44_27) or (k141_44_25 and k141_44_26 and k141_44_27)
   Rhea 29999, 30000; MetaNetX MNXR104494

213. Spermidine transport out via proton antiport (periplasm) (SPMDt3pp)
   H+ [periplasm] + Spermidine [cytosol] => H+ [cytosol] + Spermidine [periplasm]
   Rhea 28735, 28736; MetaNetX MNXR104497

214. Uracil transport in via proton symport (periplasm) (URAt2pp)
   H+ [periplasm] + Uracil [periplasm] => H+ [cytosol] + Uracil [cytosol]
   Genes: k141_131_18
   Rhea 29239, 29240; MetaNetX MNXR105148

215. Uracil export via facillitated diffusion (periplasm) (URAtpp)
   Uracil [cytosol] => Uracil [periplasm]